Metabolic pathways - Leisingera methylohalidivorans (part 4 of 8)
KEGG pathway lmd01100
Organism: Leisingera methylohalidivorans (Prokaryotes > Bacteria > Alphaproteobacteria > Leisingera)
Genes are placed on KEGG's reference pathway by orthology. The organism may not use every step.
Only part of this genome's gene assignments is listed here.

## Heme biosynthesis, plants and bacteria, glutamate => heme (module M00121, partly present)
2. L-Glutamyl-tRNA(Glu) <=> (S)-4-Amino-5-oxopentanoate. Reaction R04109.
3. (S)-4-Amino-5-oxopentanoate <=> 5-Aminolevulinate. 5-Aminolevulinate <=> (S)-4-Amino-5-oxopentanoate (R02272, EC 5.4.3.8). Catalysed by glutamate-1-semialdehyde 2,1-aminomutase: METH_03710.
4. 5-Aminolevulinate <=> Porphobilinogen. 2 5-Aminolevulinate <=> Porphobilinogen + 2 H2O (R00036, EC 4.2.1.24). Catalysed by porphobilinogen synthase: METH_09845.
5. Porphobilinogen <=> Hydroxymethylbilane. 4 Porphobilinogen + H2O <=> Hydroxymethylbilane + 4 Ammonia (R00084, EC 2.5.1.61). Catalysed by hydroxymethylbilane synthase: METH_02805.
6. Hydroxymethylbilane <=> Uroporphyrinogen III. Hydroxymethylbilane <=> Uroporphyrinogen III + H2O (R03165, EC 4.2.1.75). Catalysed by uroporphyrinogen-III synthase: METH_20315.
7. Uroporphyrinogen III <=> Coproporphyrinogen III. Uroporphyrinogen III <=> Coproporphyrinogen III + 4 CO2 (R03197, EC 4.1.1.37). Catalysed by uroporphyrinogen decarboxylase: METH_02810.
8. Coproporphyrinogen III <=> Protoporphyrinogen IX. Coproporphyrinogen III + Oxygen <=> Protoporphyrinogen IX + 2 CO2 + 2 H2O (R03220, EC 1.3.3.3). Catalysed by coproporphyrinogen III oxidase: METH_02795. Alternatively: Coproporphyrinogen III + 2 S-Adenosyl-L-methionine <=> Protoporphyrinogen IX + 2 CO2 + 2 L-Methionine + 2 5'-Deoxyadenosine (R06895, EC 1.3.98.3). Catalysed by oxygen-independent coproporphyrinogen III oxidase: METH_19645.
9. Protoporphyrinogen IX <=> Protoporphyrin. Protoporphyrinogen IX + 3 Acceptor <=> Protoporphyrin + 3 Reduced acceptor (R12605, EC 1.3.99.-). Catalysed by protoporphyrinogen IX oxidase: METH_20125.
10. Protoporphyrin <=> Heme. Protoporphyrin + Fe2+ <=> Heme + 2 H+ (R00310, EC 4.98.1.1). Catalysed by protoporphyrin/coproporphyrin ferrochelatase: hemH (METH_19930).

## Cobalamin biosynthesis, anaerobic, uroporphyrinogen III => sirohydrochlorin => cobyrinate a,c-diamide (module M00924, partly present)
1. Uroporphyrinogen III <=> Precorrin 2. Reaction R03194 (METH_04225, METH_11695, METH_22160), as in step 1 of module M00925.
2. Precorrin 2 <=> Sirohydrochlorin. Reaction R03947.
3. Sirohydrochlorin <=> Cobalt-sirohydrochlorin. Reaction R05807.
4. Cobalt-sirohydrochlorin <=> Cobalt-factor III. Cobalt-sirohydrochlorin + S-Adenosyl-L-methionine <=> Cobalt-factor III + S-Adenosyl-L-homocysteine (R05808, EC 2.1.1.151). Catalysed by precorrin-2/cobalt-factor-2 C20-methyltransferase: METH_04260.
5. Cobalt-factor III <=> Cobalt-precorrin 4. S-Adenosyl-L-methionine + Cobalt-factor III + Reduced acceptor <=> S-Adenosyl-L-homocysteine + Cobalt-precorrin 4 + Acceptor (R11580, EC 2.1.1.272). Catalysed by precorrin-3B C17-methyltransferase / cobalt-factor III methyltransferase: METH_04255.
6. Cobalt-precorrin 4 <=> Cobalt-precorrin 5A. Cobalt-precorrin 4 + S-Adenosyl-L-methionine <=> Cobalt-precorrin 5A + S-Adenosyl-L-homocysteine (R05810, EC 2.1.1.271). Catalysed by precorrin-4/cobalt-precorrin-4 C11-methyltransferase: METH_04235.
7. Cobalt-precorrin 5A <=> Cobalt-precorrin 5B. Cobalt-precorrin 5A + H2O <=> Cobalt-precorrin 5B + Acetaldehyde (R07772, EC 3.7.1.12). Catalysed by cobalt-precorrin 5A hydrolase: METH_04240.
8. Cobalt-precorrin 5B <=> Cobalt-precorrin 6. Reaction R07773.
9. Cobalt-precorrin 6 <=> Cobalt-dihydro-precorrin 6. Cobalt-precorrin 6 + NADH + H+ <=> Cobalt-dihydro-precorrin 6 + NAD+ (R05812, EC 1.3.1.106). Catalysed by precorrin-6A/cobalt-precorrin-6A reductase: METH_04250.
10. Cobalt-dihydro-precorrin 6 <=> Cobalt-precorrin 7. Cobalt-dihydro-precorrin 6 + S-Adenosyl-L-methionine <=> Cobalt-precorrin 7 + S-Adenosyl-L-homocysteine + CO2 (R07774, EC 2.1.1.196). Catalysed by precorrin-6B C5,15-methyltransferase / cobalt-precorrin-6B C5,C15-methyltransferase: METH_04245.
11. Cobalt-precorrin 7 <=> Cobalt-precorrin 8. Cobalt-precorrin 7 + S-Adenosyl-L-methionine <=> Cobalt-precorrin 8 + S-Adenosyl-L-homocysteine (R07775, EC 2.1.1.289). Catalysed by precorrin-6B C5,15-methyltransferase / cobalt-precorrin-6B C5,C15-methyltransferase: METH_04245.
12. Cobalt-precorrin 8 <=> Cobyrinate (R05814, EC 5.4.99.60). Catalysed by precorrin-8X/cobalt-precorrin-8 methylmutase: cobH.
13. Cobyrinate <=> Cob(II)yrinate a,c diamide. Cobyrinate + 2 L-Glutamine + 2 ATP + 2 H2O <=> Cob(II)yrinate a,c diamide + 2 L-Glutamate + 2 ADP + 2 Orthophosphate (R05815, EC 6.3.5.11). Catalysed by cobyrinic acid a,c-diamide synthase: METH_04230.

## Histidine biosynthesis, PRPP => histidine (module M00026, partly present)
1. 5-Phospho-alpha-D-ribose 1-diphosphate <=> 1-(5-Phospho-D-ribosyl)-ATP. 1-(5-Phospho-D-ribosyl)-ATP + Diphosphate <=> ATP + 5-Phospho-alpha-D-ribose 1-diphosphate (R01071, EC 2.4.2.17). Catalysed by ATP phosphoribosyltransferase: hisG (METH_04050).
2. 1-(5-Phospho-D-ribosyl)-ATP <=> Phosphoribosyl-AMP. 1-(5-Phospho-D-ribosyl)-ATP + H2O <=> Phosphoribosyl-AMP + Diphosphate (R04035, EC 3.6.1.31). Catalysed by phosphoribosyl-ATP pyrophosphohydrolase: METH_12705.
3. Phosphoribosyl-AMP <=> 5-(5-Phospho-D-ribosylaminoformimino)-1-(5-phosphoribosyl)-imidazole-4-carboxamide. Phosphoribosyl-AMP + H2O <=> 5-(5-Phospho-D-ribosylaminoformimino)-1-(5-phosphoribosyl)-imidazole-4-carboxamide (R04037, EC 3.5.4.19). Catalysed by phosphoribosyl-AMP cyclohydrolase: METH_10140.
4. 5-(5-Phospho-D-ribosylaminoformimino)-1-(5-phosphoribosyl)-imidazole-4-carboxamide <=> N-(5'-Phospho-D-1'-ribulosylformimino)-5-amino-1-(5''-phospho-D-ribosyl)-4-imidazolecarboxamide (R04640, EC 5.3.1.16). Catalysed by phosphoribosylformimino-5-aminoimidazole carboxamide ribotide isomerase: METH_09425, METH_12680.
5. N-(5'-Phospho-D-1'-ribulosylformimino)-5-amino-1-(5''-phospho-D-ribosyl)-4-imidazolecarboxamide <=> D-erythro-1-(Imidazol-4-yl)glycerol 3-phosphate. N-(5'-Phospho-D-1'-ribulosylformimino)-5-amino-1-(5''-phospho-D-ribosyl)-4-imidazolecarboxamide + L-Glutamine <=> D-erythro-1-(Imidazol-4-yl)glycerol 3-phosphate + 1-(5'-Phosphoribosyl)-5-amino-4-imidazolecarboxamide + L-Glutamate (R04558, EC 4.3.2.10). Catalysed by imidazole glycerol-phosphate synthase subunit HisF: METH_12700; imidazole glycerol-phosphate synthase subunit HisH: METH_12655.
6. D-erythro-1-(Imidazol-4-yl)glycerol 3-phosphate <=> 3-(Imidazol-4-yl)-2-oxopropyl phosphate. D-erythro-1-(Imidazol-4-yl)glycerol 3-phosphate <=> 3-(Imidazol-4-yl)-2-oxopropyl phosphate + H2O (R03457, EC 4.2.1.19). Catalysed by imidazoleglycerol-phosphate dehydratase: hisB (METH_12650).
7. 3-(Imidazol-4-yl)-2-oxopropyl phosphate <=> L-Histidinol phosphate. L-Histidinol phosphate + 2-Oxoglutarate <=> 3-(Imidazol-4-yl)-2-oxopropyl phosphate + L-Glutamate (R03243, EC 2.6.1.9). Catalysed by histidinol-phosphate aminotransferase: METH_04680, METH_05450.
8. L-Histidinol phosphate <=> L-Histidinol. Reaction R03013.
9. L-Histidinol <=> L-Histidinal. L-Histidinol + NAD+ <=> L-Histidinal + NADH + H+ (R03012, EC 1.1.1.23). Catalysed by histidinol dehydrogenase: METH_18300.
10. L-Histidinal <=> L-Histidine. L-Histidinal + H2O + NAD+ <=> L-Histidine + NADH + H+ (R01163, EC 1.1.1.23). Catalysed by histidinol dehydrogenase: METH_18300.

## Formaldehyde assimilation, serine pathway (module M00346, partly present)
1. Glycine <=> L-Serine. Reaction R00945 (METH_07080, METH_18355), as in step 1 of module M00140.
2. L-Serine <=> Hydroxypyruvate. L-Serine + Glyoxylate <=> Hydroxypyruvate + Glycine (R00588, EC 2.6.1.45). Catalysed by alanine-glyoxylate transaminase / serine-glyoxylate transaminase / serine-pyruvate transaminase: METH_23280.
3. Hydroxypyruvate <=> D-Glycerate. D-Glycerate + NAD+ <=> Hydroxypyruvate + NADH + H+ (R01388, EC 1.1.1.26, 1.1.1.81). Catalysed by glyoxylate reductase: METH_03915; glyoxylate/hydroxypyruvate reductase: METH_01690, METH_14040.
4. D-Glycerate <=> 2-Phospho-D-glycerate. D-Glycerate + ATP <=> 2-Phospho-D-glycerate + ADP (R08572, EC 2.7.1.165). Catalysed by glycerate 2-kinase: METH_18395.
5. 2-Phospho-D-glycerate <=> Phosphoenolpyruvate. Reaction R00658 (eno), as in step 9 of module M00001.
6. Phosphoenolpyruvate <=> Oxaloacetate. Reaction R00345 (METH_18360), as in step 3 of module M00173.
7. Oxaloacetate <=> (S)-Malate. Reaction R00342 (METH_03295), as in step 7 of module M00011.
8. (S)-Malate <=> L-Malyl-CoA. ATP + (S)-Malate + CoA <=> ADP + Orthophosphate + L-Malyl-CoA (R01256, EC 6.2.1.9). Catalysed by malate-CoA ligase subunit alpha: METH_18370; malate-CoA ligase subunit beta: sucC (METH_18375).
9. L-Malyl-CoA <=> Glyoxylate. Reaction R00473 (METH_02340, METH_18390), as in step 10 of module M00373.
10. Glyoxylate <=> Glycine. Reaction R00588 (METH_23280), as in step 2 of module M00346.

## KDO2-lipid A biosynthesis, Raetz pathway, LpxL-LpxM type (module M00060, partly present)
1. UDP-N-acetyl-alpha-D-glucosamine <=> UDP-3-O-(3-hydroxytetradecanoyl)-N-acetylglucosamine. (3R)-3-Hydroxytetradecanoyl-[acyl-carrier protein] + UDP-N-acetyl-alpha-D-glucosamine <=> Acyl-carrier protein + UDP-3-O-(3-hydroxytetradecanoyl)-N-acetylglucosamine (R04567, EC 2.3.1.129). Catalysed by UDP-N-acetylglucosamine acyltransferase: METH_10190.
2. UDP-3-O-(3-hydroxytetradecanoyl)-N-acetylglucosamine <=> UDP-3-O-(3-hydroxytetradecanoyl)-D-glucosamine. UDP-3-O-(3-hydroxytetradecanoyl)-N-acetylglucosamine + H2O <=> UDP-3-O-(3-hydroxytetradecanoyl)-D-glucosamine + Acetate (R04587, EC 3.5.1.108). Catalysed by UDP-3-O-[3-hydroxymyristoyl] N-acetylglucosamine deacetylase: METH_12480.
3. UDP-3-O-(3-hydroxytetradecanoyl)-D-glucosamine <=> UDP-2,3-bis(3-hydroxytetradecanoyl)glucosamine. UDP-3-O-(3-hydroxytetradecanoyl)-D-glucosamine + (3R)-3-Hydroxytetradecanoyl-[acyl-carrier protein] <=> UDP-2,3-bis(3-hydroxytetradecanoyl)glucosamine + Acyl-carrier protein (R04550, EC 2.3.1.191). Catalysed by UDP-3-O-[3-hydroxymyristoyl] glucosamine N-acyltransferase: METH_08280.
4. UDP-2,3-bis(3-hydroxytetradecanoyl)glucosamine <=> Lipid X. UDP-2,3-bis(3-hydroxytetradecanoyl)glucosamine + H2O <=> UMP + Lipid X (R04549, EC 3.6.1.54). Catalysed by UDP-2,3-diacylglucosamine hydrolase: METH_10185.
5. UDP-2,3-bis(3-hydroxytetradecanoyl)glucosamine + Lipid X <=> Lipid A disaccharide. UDP-2,3-bis(3-hydroxytetradecanoyl)glucosamine + Lipid X <=> UDP + Lipid A disaccharide (R04606, EC 2.4.1.182). Catalysed by lipid-A-disaccharide synthase: METH_10180.
6. Lipid A disaccharide <=> 2,3,2'3'-Tetrakis(3-hydroxytetradecanoyl)-D-glucosaminyl-1,6-beta-D-glucosamine 1,4'-bisphosphate. ATP + Lipid A disaccharide <=> ADP + 2,3,2'3'-Tetrakis(3-hydroxytetradecanoyl)-D-glucosaminyl-1,6-beta-D-glucosamine 1,4'-bisphosphate (R04657, EC 2.7.1.130). Catalysed by tetraacyldisaccharide 4'-kinase: METH_19330.
7. 2,3,2'3'-Tetrakis(3-hydroxytetradecanoyl)-D-glucosaminyl-1,6-beta-D-glucosamine 1,4'-bisphosphate <=> 3-Deoxy-D-manno-octulosonyl-lipid IV(A). 2,3,2'3'-Tetrakis(3-hydroxytetradecanoyl)-D-glucosaminyl-1,6-beta-D-glucosamine 1,4'-bisphosphate + CMP-3-deoxy-D-manno-octulosonate <=> 3-Deoxy-D-manno-octulosonyl-lipid IV(A) + CMP (R04658, EC 2.4.99.12). Catalysed by 3-deoxy-D-manno-octulosonic-acid transferase: METH_12260, METH_19325.
8. 3-Deoxy-D-manno-octulosonyl-lipid IV(A) <=> KDO2-lipid IVA. 3-Deoxy-D-manno-octulosonyl-lipid IV(A) + CMP-3-deoxy-D-manno-octulosonate <=> KDO2-lipid IVA + CMP (R05074, EC 2.4.99.13). Catalysed by 3-deoxy-D-manno-octulosonic-acid transferase: METH_12260, METH_19325.
9. KDO2-lipid IVA <=> Lauroyl-KDO2-lipid IV(A). Dodecanoyl-[acyl-carrier protein] + KDO2-lipid IVA <=> Lauroyl-KDO2-lipid IV(A) + Acyl-carrier protein (R05146, EC 2.3.1.241). Catalysed by Kdo2-lipid IVA lauroyltransferase/acyltransferase: METH_08020.
10. Lauroyl-KDO2-lipid IV(A) <=> KDO2-lipid A. Reaction R05075.

## Riboflavin biosynthesis, plants and bacteria, GTP => riboflavin/FMN/FAD (module M00125, partly present)
1. GTP <=> 2,5-Diamino-6-(5-phospho-D-ribosylamino)pyrimidin-4(3H)-one. GTP + 4 H2O <=> Formate + 2,5-Diamino-6-(5-phospho-D-ribosylamino)pyrimidin-4(3H)-one + 2 Orthophosphate (R00425, EC 3.5.4.25). Catalysed by GTP cyclohydrolase II: METH_19225; 3,4-dihydroxy 2-butanone 4-phosphate synthase / GTP cyclohydrolase II: METH_13020.
2. 2,5-Diamino-6-(5-phospho-D-ribosylamino)pyrimidin-4(3H)-one <=> 5-Amino-6-(5'-phosphoribosylamino)uracil. 2,5-Diamino-6-(5-phospho-D-ribosylamino)pyrimidin-4(3H)-one + H2O <=> 5-Amino-6-(5'-phosphoribosylamino)uracil + Ammonia (R03459, EC 3.5.4.26). Catalysed by diaminohydroxyphosphoribosylaminopyrimidine deaminase / 5-amino-6-(5-phosphoribosylamino)uracil reductase: METH_13050.
3. 5-Amino-6-(5'-phosphoribosylamino)uracil <=> 5-Amino-6-(5'-phospho-D-ribitylamino)uracil. 5-Amino-6-(5'-phospho-D-ribitylamino)uracil + NADP+ <=> 5-Amino-6-(5'-phosphoribosylamino)uracil + NADPH + H+ (R03458, EC 1.1.1.193). Catalysed by diaminohydroxyphosphoribosylaminopyrimidine deaminase / 5-amino-6-(5-phosphoribosylamino)uracil reductase: METH_13050.
4. 5-Amino-6-(5'-phospho-D-ribitylamino)uracil <=> 5-Amino-6-(1-D-ribitylamino)uracil. Reaction R07280.
5. New starting compound: D-Ribulose 5-phosphate <=> L-3,4-Dihydroxybutan-2-one 4-phosphate. D-Ribulose 5-phosphate <=> L-3,4-Dihydroxybutan-2-one 4-phosphate + Formate (R07281, EC 4.1.99.12). Catalysed by 3,4-dihydroxy 2-butanone 4-phosphate synthase / GTP cyclohydrolase II: METH_13020.
6. 5-Amino-6-(1-D-ribitylamino)uracil + L-3,4-Dihydroxybutan-2-one 4-phosphate <=> 6,7-Dimethyl-8-(D-ribityl)lumazine. 5-Amino-6-(1-D-ribitylamino)uracil + L-3,4-Dihydroxybutan-2-one 4-phosphate <=> 6,7-Dimethyl-8-(D-ribityl)lumazine + 2 H2O + Orthophosphate (R04457, EC 2.5.1.78). Catalysed by 6,7-dimethyl-8-ribityllumazine synthase: METH_13015, METH_20585.
7. 6,7-Dimethyl-8-(D-ribityl)lumazine <=> Riboflavin. 2 6,7-Dimethyl-8-(D-ribityl)lumazine <=> Riboflavin + 5-Amino-6-(1-D-ribitylamino)uracil (R00066, EC 2.5.1.9). Catalysed by riboflavin synthase: METH_13030.
8. Riboflavin <=> FMN. ATP + Riboflavin <=> ADP + FMN (R00549, EC 2.7.1.26). Catalysed by riboflavin kinase / FMN adenylyltransferase: METH_04840.
9. FMN <=> FAD. ATP + FMN <=> Diphosphate + FAD (R00161, EC 2.7.7.2). Catalysed by riboflavin kinase / FMN adenylyltransferase: METH_04840.

## Deoxyribonucleotide biosynthesis, ADP/GDP/CDP/UDP => dATP/dGTP/dCTP/dUTP (module M00053, partly present)
1. ADP <=> dADP. dADP + Thioredoxin disulfide + H2O <=> Thioredoxin + ADP (R02017, EC 1.17.4.1). Catalysed by ribonucleoside-diphosphate reductase alpha chain: METH_04070, METH_08855.
2. dADP <=> dATP. ATP + dADP <=> ADP + dATP (R01137, EC 2.7.4.6). Catalysed by nucleoside-diphosphate kinase: METH_10650.
3. New starting compound: GDP <=> dGDP. dGDP + Thioredoxin disulfide + H2O <=> GDP + Thioredoxin (R02019, EC 1.17.4.1). Catalysed by ribonucleoside-diphosphate reductase alpha chain: METH_04070, METH_08855.
4. dGDP <=> dGTP. ATP + dGDP <=> ADP + dGTP (R01857, EC 2.7.4.6). Catalysed by nucleoside-diphosphate kinase: METH_10650.
5. New starting compound: CDP <=> dCDP. dCDP + Thioredoxin disulfide + H2O <=> Thioredoxin + CDP (R02024, EC 1.17.4.1). Catalysed by ribonucleoside-diphosphate reductase alpha chain: METH_04070, METH_08855.
6. dCDP <=> dCTP. ATP + dCDP <=> ADP + dCTP (R02326, EC 2.7.4.6). Catalysed by nucleoside-diphosphate kinase: METH_10650.
7. New starting compound: UDP <=> dUDP. dUDP + Thioredoxin disulfide + H2O <=> Thioredoxin + UDP (R02018, EC 1.17.4.1). Catalysed by ribonucleoside-diphosphate reductase alpha chain: METH_04070, METH_08855.
8. dUDP <=> dUTP. ATP + dUDP <=> ADP + dUTP (R02331, EC 2.7.4.6). Catalysed by nucleoside-diphosphate kinase: METH_10650.

## Phenylacetate degradation, phenylaxetate => acetyl-CoA/succinyl-CoA (module M00878, partly present)
1. Phenylacetic acid <=> Phenylacetyl-CoA. ATP + Phenylacetic acid + CoA <=> AMP + Diphosphate + Phenylacetyl-CoA (R02539, EC 6.2.1.30). Catalysed by phenylacetate-CoA ligase: METH_01565.
2. Phenylacetyl-CoA <=> 2-(1,2-Epoxy-1,2-dihydrophenyl)acetyl-CoA. Phenylacetyl-CoA + Oxygen + NADPH + H+ <=> 2-(1,2-Epoxy-1,2-dihydrophenyl)acetyl-CoA + H2O + NADP+ (R09838, EC 1.14.13.149). Catalysed by ring-1,2-phenylacetyl-CoA epoxidase subunit PaaA: METH_03510, paaA (METH_03535); ring-1,2-phenylacetyl-CoA epoxidase subunit PaaC: METH_03525.
3. 2-(1,2-Epoxy-1,2-dihydrophenyl)acetyl-CoA <=> 2-Oxepin-2(3H)-ylideneacetyl-CoA (R09837, EC 5.3.3.18). Catalysed by 2-(1,2-epoxy-1,2-dihydrophenyl)acetyl-CoA isomerase: METH_01555, METH_08965.
4. 2-Oxepin-2(3H)-ylideneacetyl-CoA <=> 3-Oxo-5,6-dehydrosuberyl-CoA semialdehyde. 2-Oxepin-2(3H)-ylideneacetyl-CoA + H2O <=> 3-Oxo-5,6-dehydrosuberyl-CoA semialdehyde (R09836, EC 3.3.2.12). Catalysed by oxepin-CoA hydrolase / 3-oxo-5,6-dehydrosuberyl-CoA semialdehyde dehydrogenase: METH_01550.
5. 3-Oxo-5,6-dehydrosuberyl-CoA semialdehyde <=> 3-Oxo-5,6-dehydrosuberyl-CoA. 3-Oxo-5,6-dehydrosuberyl-CoA semialdehyde + NADP+ + H2O <=> 3-Oxo-5,6-dehydrosuberyl-CoA + NADPH + H+ (R09820, EC 1.2.1.91). Catalysed by oxepin-CoA hydrolase / 3-oxo-5,6-dehydrosuberyl-CoA semialdehyde dehydrogenase: METH_01550.
6. 3-Oxo-5,6-dehydrosuberyl-CoA <=> 5-Carboxy-2-pentenoyl-CoA. 3-Oxo-5,6-dehydrosuberyl-CoA + CoA <=> 5-Carboxy-2-pentenoyl-CoA + Acetyl-CoA (R09839, EC 2.3.1.223). Catalysed by 2-(1,2-epoxy-1,2-dihydrophenyl)acetyl-CoA isomerase: METH_01555, METH_08965.
7. 5-Carboxy-2-pentenoyl-CoA <=> (3S)-3-Hydroxyadipyl-CoA. 5-Carboxy-2-pentenoyl-CoA + H2O <=> (3S)-3-Hydroxyadipyl-CoA (R06942, EC 4.2.1.17). Catalysed by 3-hydroxyacyl-CoA dehydrogenase / enoyl-CoA hydratase / 3-hydroxybutyryl-CoA epimerase: METH_07170.
8. (3S)-3-Hydroxyadipyl-CoA <=> 3-Oxoadipyl-CoA. (3S)-3-Hydroxyadipyl-CoA + NAD+ <=> 3-Oxoadipyl-CoA + NADH + H+ (R06941, EC 1.1.1.157, 1.1.1.35). Catalysed by 3-hydroxybutyryl-CoA dehydrogenase: METH_00880; 3-hydroxyacyl-CoA dehydrogenase / enoyl-CoA hydratase / 3-hydroxybutyryl-CoA epimerase: METH_07170.
9. 3-Oxoadipyl-CoA <=> Succinyl-CoA. Reaction R00829.

## Methionine biosynthesis, aspartate => homoserine => methionine (module M00017, partly present)
1. L-Aspartate <=> 4-Phospho-L-aspartate. Reaction R00480 (METH_05720, METH_16495), as in step 1 of module M00016.
2. 4-Phospho-L-aspartate <=> L-Aspartate 4-semialdehyde. Reaction R02291 (METH_18600), as in step 2 of module M00016.
3. L-Aspartate 4-semialdehyde <=> L-Homoserine. L-Homoserine + NAD+ <=> L-Aspartate 4-semialdehyde + NADH + H+ (R01773, EC 1.1.1.3). Catalysed by homoserine dehydrogenase: METH_13200. Alternatively: L-Homoserine + NADP+ <=> L-Aspartate 4-semialdehyde + NADPH + H+ (R01775, EC 1.1.1.3). Catalysed by homoserine dehydrogenase: METH_13200.
4. L-Homoserine <=> O-Succinyl-L-homoserine. Succinyl-CoA + L-Homoserine <=> CoA + O-Succinyl-L-homoserine (R01777, EC 2.3.1.46). Catalysed by homoserine O-acetyltransferase/O-succinyltransferase: METH_16560; homoserine O-succinyltransferase/O-acetyltransferase: METH_10045.
5. O-Succinyl-L-homoserine <=> L-Cystathionine. Reaction R03260.
6. From the product of step 3: L-Homoserine <=> O-Phospho-L-homoserine. Reaction R01771.
7. O-Phospho-L-homoserine <=> L-Cystathionine. Reaction R13363.
8. L-Cystathionine <=> L-Homocysteine. L-Cystathionine + H2O <=> L-Homocysteine + Ammonia + Pyruvate (R01286, EC 4.4.1.13). Catalysed by cysteine-S-conjugate beta-lyase: METH_00660.
9. L-Homocysteine <=> L-Methionine. 5-Methyltetrahydrofolate + L-Homocysteine <=> Tetrahydrofolate + L-Methionine (R00946, EC 2.1.1.13). Catalysed by 5-methyltetrahydrofolate--homocysteine methyltransferase: METH_08630, METH_10530.

## De novo pyrimidine biosynthesis, glutamine (+ PRPP) => UMP (module M00051, partly present)
1. L-Glutamine <=> Carbamoyl phosphate. 2 ATP + L-Glutamine + HCO3- + H2O <=> 2 ADP + Orthophosphate + L-Glutamate + Carbamoyl phosphate (R00575, EC 6.3.5.5). Catalysed by carbamoyl-phosphate synthase large subunit: METH_05090; carbamoyl-phosphate synthase small subunit: METH_13485.
2. Carbamoyl phosphate <=> N-Carbamoyl-L-aspartate. Carbamoyl phosphate + L-Aspartate <=> Orthophosphate + N-Carbamoyl-L-aspartate (R01397, EC 2.1.3.2). Catalysed by aspartate carbamoyltransferase catalytic subunit: pyrB (METH_02980).
3. N-Carbamoyl-L-aspartate <=> (S)-Dihydroorotate. (S)-Dihydroorotate + H2O <=> N-Carbamoyl-L-aspartate (R01993, EC 3.5.2.3). Catalysed by dihydroorotase: METH_02965, METH_11790.
4. (S)-Dihydroorotate <=> Orotate. (S)-Dihydroorotate + Quinone <=> Orotate + Hydroquinone (R01868, EC 1.3.5.2). Catalysed by dihydroorotate dehydrogenase: METH_07235.
5. Orotate + 5-Phospho-alpha-D-ribose 1-diphosphate <=> Orotidine 5'-phosphate. Orotidine 5'-phosphate + Diphosphate <=> Orotate + 5-Phospho-alpha-D-ribose 1-diphosphate (R01870, EC 2.4.2.10). Catalysed by orotate phosphoribosyltransferase: METH_11805.
6. Orotidine 5'-phosphate <=> UMP. Orotidine 5'-phosphate <=> UMP + CO2 (R00965, EC 4.1.1.23). Catalysed by orotidine-5'-phosphate decarboxylase: METH_00305.

## F420 biosynthesis, archaea (module M00378, partly present)
1. 5-Amino-6-(1-D-ribitylamino)uracil <=> 5-Amino-5-(4-hydroxybenzyl)-6-(D-ribitylimino)-5,6-dihydrouracil. 5-Amino-6-(1-D-ribitylamino)uracil + L-Tyrosine + S-Adenosyl-L-methionine <=> 5-Amino-5-(4-hydroxybenzyl)-6-(D-ribitylimino)-5,6-dihydrouracil + Iminoglycine + L-Methionine + 5'-Deoxyadenosine (R12161, EC 2.5.1.147). Catalysed by FO synthase: METH_04450, METH_04455.
2. 5-Amino-5-(4-hydroxybenzyl)-6-(D-ribitylimino)-5,6-dihydrouracil <=> 7,8-Didemethyl-8-hydroxy-5-deazariboflavin. 5-Amino-5-(4-hydroxybenzyl)-6-(D-ribitylimino)-5,6-dihydrouracil + S-Adenosyl-L-methionine <=> 7,8-Didemethyl-8-hydroxy-5-deazariboflavin + Ammonia + L-Methionine + 5'-Deoxyadenosine (R12162, EC 4.3.1.32). Catalysed by FO synthase: METH_04450, METH_04455.
3. New starting compound: (2S)-2-Phospholactate <=> (2S)-Lactyl-2-diphospho-5'-guanosine. (2S)-2-Phospholactate + GTP <=> (2S)-Lactyl-2-diphospho-5'-guanosine + Diphosphate (R09397, EC 2.7.7.68). Catalysed by 2-phospho-L-lactate/phosphoenolpyruvate guanylyltransferase: METH_04440.
4. (2S)-Lactyl-2-diphospho-5'-guanosine + 7,8-Didemethyl-8-hydroxy-5-deazariboflavin <=> Coenzyme F420-0. 7,8-Didemethyl-8-hydroxy-5-deazariboflavin + (2S)-Lactyl-2-diphospho-5'-guanosine <=> Coenzyme F420-0 + GMP (R09398, EC 2.7.8.28). Catalysed by LPPG:FO 2-phospho-L-lactate transferase: METH_04445.
5. Coenzyme F420-0 <=> Coenzyme F420-1. Coenzyme F420-0 + GTP + L-Glutamate <=> Coenzyme F420-1 + GDP + Orthophosphate (R09399, EC 6.3.2.31). Catalysed by coenzyme F420-0:L-glutamate ligase / coenzyme F420-1:gamma-L-glutamate ligase: METH_04435.
6. Coenzyme F420-1 <=> Coenzyme F420. Coenzyme F420-1 + GTP + L-Glutamate <=> Coenzyme F420 + GDP + Orthophosphate (R09400, EC 6.3.2.34). Catalysed by coenzyme F420-0:L-glutamate ligase / coenzyme F420-1:gamma-L-glutamate ligase: METH_04435.

## Pyrimidine deoxyribonucleotide biosynthesis, UDP => dTTP (module M00938, partly present)
1. UDP <=> dUDP. Reaction R02018 (METH_04070, METH_08855), as in step 7 of module M00053.
2. dUDP <=> dUTP. Reaction R02331 (METH_10650), as in step 8 of module M00053.
3. dUTP <=> dUMP. dUTP + H2O <=> dUMP + Diphosphate (R02100, EC 3.6.1.23). Catalysed by dUTP diphosphatase: METH_01665.
4. dUMP <=> dTMP. dUMP + 5,10-Methylenetetrahydrofolate <=> Dihydrofolate + dTMP (R02101, EC 2.1.1.45). Catalysed by thymidylate synthase: METH_06380.
5. dTMP <=> dTDP. ATP + dTMP <=> ADP + dTDP (R02094, EC 2.7.4.9). Catalysed by dTMP kinase: METH_13345.
6. dTDP <=> dTTP. ATP + dTDP <=> ADP + dTTP (R02093, EC 2.7.4.6). Catalysed by nucleoside-diphosphate kinase: METH_10650.

## NAD biosynthesis, tryptophan => quinolinate => NAD (module M00912, partly present)
1. L-Tryptophan <=> L-Formylkynurenine. L-Tryptophan + Oxygen <=> L-Formylkynurenine (R00678, EC 1.13.11.11). Catalysed by tryptophan 2,3-dioxygenase: METH_12355.
2. L-Formylkynurenine <=> L-Kynurenine. L-Formylkynurenine + H2O <=> Formate + L-Kynurenine (R01959, EC 3.5.1.9). Catalysed by arylformamidase: METH_15320.
3. L-Kynurenine <=> 3-Hydroxy-L-kynurenine. Reaction R01960.
4. 3-Hydroxy-L-kynurenine <=> 3-Hydroxyanthranilate. 3-Hydroxy-L-kynurenine + H2O <=> 3-Hydroxyanthranilate + L-Alanine (R02668, EC 3.7.1.3). Catalysed by kynureninase: METH_12350.
5. 3-Hydroxyanthranilate <=> 2-Amino-3-carboxymuconate semialdehyde. Reaction R02665.
6. 2-Amino-3-carboxymuconate semialdehyde <=> Quinolinate. Quinolinate + H2O <=> 2-Amino-3-carboxymuconate semialdehyde (R04293). Non-enzymatic.
7. Quinolinate <=> Nicotinate D-ribonucleotide. Reaction R03348 (METH_01950, METH_16995), as in step 3 of module M00115.
8. Nicotinate D-ribonucleotide <=> Deamino-NAD+. Reaction R03005 (METH_01910), as in step 4 of module M00115.
9. Deamino-NAD+ <=> NAD+. Reaction R00189 (METH_01755), as in step 5 of module M00115.

## Tyrosine degradation, tyrosine => homogentisate (module M00044, partly present)
1. L-Tyrosine <=> 3-(4-Hydroxyphenyl)pyruvate. L-Tyrosine + 2-Oxoglutarate <=> 3-(4-Hydroxyphenyl)pyruvate + L-Glutamate (R00734, EC 2.6.1.1, 2.6.1.9). Catalysed by aspartate aminotransferase: METH_06345, METH_22525; aspartate aminotransferase: METH_15165; histidinol-phosphate aminotransferase: METH_04680, METH_05450.
2. 3-(4-Hydroxyphenyl)pyruvate <=> Homogentisate. 3-(4-Hydroxyphenyl)pyruvate + Oxygen <=> Homogentisate + CO2 (R02521, EC 1.13.11.27). Catalysed by 4-hydroxyphenylpyruvate dioxygenase: METH_12880.
3. Homogentisate <=> 4-Maleylacetoacetate. Homogentisate + Oxygen <=> 4-Maleylacetoacetate (R02519, EC 1.13.11.5). Catalysed by homogentisate 1,2-dioxygenase: METH_00445.
4. 4-Maleylacetoacetate <=> 4-Fumarylacetoacetate (R03181, EC 5.2.1.2). Catalysed by maleylacetoacetate isomerase: METH_00415.
5. 4-Fumarylacetoacetate <=> Acetoacetate + Fumarate. Acetoacetate + Fumarate <=> 4-Fumarylacetoacetate + H2O (R01364, EC 3.7.1.2). Catalysed by fumarylacetoacetase: METH_00440.

## Ubiquinone biosynthesis, prokaryotes, chorismate (+ polyprenyl-PP) => ubiquinol (module M00117, partly present)
1. Chorismate <=> 4-Hydroxybenzoate. Reaction R01302.
2. 4-Hydroxybenzoate + all-trans-Polyprenyl diphosphate <=> 4-Hydroxy-3-polyprenylbenzoate. all-trans-Polyprenyl diphosphate + 4-Hydroxybenzoate <=> 4-Hydroxy-3-polyprenylbenzoate + Diphosphate (R05000, EC 2.5.1.39). Catalysed by 4-hydroxybenzoate polyprenyltransferase: ubiA (METH_02910).
3. 4-Hydroxy-3-polyprenylbenzoate <=> 2-Polyprenylphenol. Reaction R04985.
4. 2-Polyprenylphenol <=> 2-Polyprenyl-6-hydroxyphenol. Reaction R08768.
5. 2-Polyprenyl-6-hydroxyphenol <=> 2-Polyprenyl-6-methoxyphenol. 2-Polyprenyl-6-hydroxyphenol + S-Adenosyl-L-methionine <=> 2-Polyprenyl-6-methoxyphenol + S-Adenosyl-L-homocysteine (R08769, EC 2.1.1.222). Catalysed by 2-polyprenyl-6-hydroxyphenyl methylase / 3-demethylubiquinone-9 3-methyltransferase: METH_19900.
6. 2-Polyprenyl-6-methoxyphenol <=> 2-Methoxy-6-all-trans-polyprenyl-1,4-benzoquinol. 2-Polyprenyl-6-methoxyphenol + Oxygen <=> 2-Methoxy-6-all-trans-polyprenyl-1,4-benzoquinol + H2O (R12658, EC 1.14.13.-). Catalysed by 2-octaprenyl-6-methoxyphenol hydroxylase: METH_19195.
7. 2-Methoxy-6-all-trans-polyprenyl-1,4-benzoquinol <=> 5-Methoxy-2-methyl-3-(all-trans-polyprenyl)benzene-1,4-diol. S-Adenosyl-L-methionine + 2-Methoxy-6-all-trans-polyprenyl-1,4-benzoquinol <=> S-Adenosyl-L-homocysteine + 5-Methoxy-2-methyl-3-(all-trans-polyprenyl)benzene-1,4-diol (R09737, EC 2.1.1.201). Catalysed by demethylmenaquinone methyltransferase / 2-methoxy-6-polyprenyl-1,4-benzoquinol methylase: ubiE (METH_21085).
8. 5-Methoxy-2-methyl-3-(all-trans-polyprenyl)benzene-1,4-diol <=> 3-Demethylubiquinol. Reaction R12067.
9. 3-Demethylubiquinol <=> Ubiquinol. S-Adenosyl-L-methionine + 3-Demethylubiquinol <=> S-Adenosyl-L-homocysteine + Ubiquinol (R12657, EC 2.1.1.64). Catalysed by 2-polyprenyl-6-hydroxyphenyl methylase / 3-demethylubiquinone-9 3-methyltransferase: METH_19900.

## Pyridoxal phosphate biosynthesis, erythrose-4P => pyridoxal-P (module M00124, partly present)
1. D-Erythrose 4-phosphate <=> 4-Phospho-D-erythronate. Reaction R01825.
2. 4-Phospho-D-erythronate <=> 2-Oxo-3-hydroxy-4-phosphobutanoate. Reaction R04210.
3. 2-Oxo-3-hydroxy-4-phosphobutanoate <=> O-Phospho-4-hydroxy-L-threonine. O-Phospho-4-hydroxy-L-threonine + 2-Oxoglutarate <=> 2-Oxo-3-hydroxy-4-phosphobutanoate + L-Glutamate (R05085, EC 2.6.1.52). Catalysed by phosphoserine aminotransferase: METH_21030.
4. O-Phospho-4-hydroxy-L-threonine <=> 2-Amino-3-oxo-4-phosphonooxybutyrate. O-Phospho-4-hydroxy-L-threonine + NAD+ <=> 2-Amino-3-oxo-4-phosphonooxybutyrate + NADH + H+ (R05681, EC 1.1.1.262). Catalysed by 4-hydroxythreonine-4-phosphate dehydrogenase: METH_10710.
5. 2-Amino-3-oxo-4-phosphonooxybutyrate <=> 3-Amino-2-oxopropyl phosphate. 2-Amino-3-oxo-4-phosphonooxybutyrate <=> 3-Amino-2-oxopropyl phosphate + CO2 (R07406, EC 1.1.1.262). Catalysed by 4-hydroxythreonine-4-phosphate dehydrogenase: METH_10710.
6. 3-Amino-2-oxopropyl phosphate <=> Pyridoxine phosphate. 3-Amino-2-oxopropyl phosphate + 1-Deoxy-D-xylulose 5-phosphate <=> Pyridoxine phosphate + Orthophosphate + 2 H2O (R05838, EC 2.6.99.2). Catalysed by pyridoxine 5-phosphate synthase: METH_00755, METH_10720.
7. Pyridoxine phosphate <=> Pyridoxal phosphate. Pyridoxine phosphate + Oxygen <=> Hydrogen peroxide + Pyridoxal phosphate (R00278, EC 1.4.3.5). Catalysed by pyridoxamine 5'-phosphate oxidase: METH_08875.

## Betaine degradation, bacteria, betaine => pyruvate (module M00975, partly present)
1. Betaine <=> N,N-Dimethylglycine. Reaction R13016.
2. N,N-Dimethylglycine <=> Sarcosine. N,N-Dimethylglycine + Tetrahydrofolate + Electron-transferring flavoprotein <=> Sarcosine + 5,10-Methylenetetrahydrofolate + Reduced electron-transferring flavoprotein (R01565, EC 1.5.8.4). Catalysed by dimethylglycine dehydrogenase: METH_03735, METH_03940, METH_10325, METH_15465, METH_18800, METH_19120, METH_21940, METH_22240.
3. Sarcosine <=> Glycine. Sarcosine + H2O + Oxygen <=> Glycine + Formaldehyde + Hydrogen peroxide (R00610, EC 1.5.3.1). Catalysed by sarcosine oxidase, subunit alpha: METH_07845; sarcosine oxidase, subunit beta: METH_07835; sarcosine oxidase, subunit delta: METH_07840; sarcosine oxidase, subunit gamma: METH_07850. Alternatively: Sarcosine + Tetrahydrofolate + Oxygen <=> Glycine + 5,10-Methylenetetrahydrofolate + Hydrogen peroxide (R12967, EC 1.5.3.24). Catalysed by sarcosine oxidase, subunit alpha: METH_07845; sarcosine oxidase, subunit beta: METH_07835; sarcosine oxidase, subunit delta: METH_07840; sarcosine oxidase, subunit gamma: METH_07850.
4. Glycine <=> L-Serine. Reaction R00945 (METH_07080, METH_18355), as in step 1 of module M00140.
5. L-Serine <=> Pyruvate. L-Serine <=> Pyruvate + Ammonia (R00220, EC 4.3.1.17, 4.3.1.19). Catalysed by L-serine dehydratase: METH_05550; threonine dehydratase: METH_02150, METH_20010, METH_20950.

## Thiamine biosynthesis, prokaryotes, AIR (+ DXP/glycine) => TMP/TPP (module M00895, partly present)
1. Sulfur-carrier protein <=> Adenylyl-[sulfur-carrier protein]. Reaction R07459.
2. Adenylyl-[sulfur-carrier protein] <=> Thiocarboxy-[sulfur-carrier protein]. Reaction R07461.
3. New starting compound: Glycine <=> Iminoglycine. Glycine + Oxygen <=> Iminoglycine + Hydrogen peroxide (R07463, EC 1.4.3.19). Catalysed by glycine oxidase: METH_12790, METH_14960.
